Burkholderia.gladioli_21_model (LanCong07/maize): Propanoate metabolism
Organism: Burkholderia gladioli
3 reactions and 1 gene.
The model file names no subsystems; reactions are grouped by the subsystem or pathway that their identifiers have in BiGG, VMH, KEGG or MetaCyc, so a group may be only a fragment of its pathway.

- ATP + CoA + Propionate (n-C3:0) → AMP + Propanoyl-CoA + Diphosphate in the cytosol. Acetyl-CoA synthase (propionate) (EC 6.2.1.17), no gene assigned. MetaNetX MNXR95222.
- FAD + Propanoyl-CoA ⇌ FADH2 + Propenoyl-CoA in the cytosol. PPNDH2, encoded by bin4_fa_47.
- CoA + (S)-Methylmalonate semialdehyde + NAD+ → CO2 + NADH + Propanoyl-CoA in the cytosol. (S)-Methylmalonate semialdehyde:NAD+ oxidoreductase (CoA-propanoylating) (EC 1.2.1.27), encoded by bin4_fa_47. Rhea 31047, 31048; KEGG R00935; MetaNetX MNXR101666.